One subsystem of AGORA2 Streptococcus equi subsp zooepidemicus BHS5, a genome-scale metabolic model of Streptococcus equi subsp zooepidemicus BHS5, version 2.01: 175 reactions and 4 genes.

reaction | equation | compartment | EC | gene rule | PMID
1-hydroxy S-ibuprofen beta-glucuronidase | 1-hydroxy S-ibuprofen-glucuronide + H2O → 1-hydroxy S-ibuprofen + D-glucuronate + H+ | cytosol | - | 681573.3.1439_56.peg | -
1-OH-midazolam-glucuronide beta-glucuronidase | 1-OH-midazolam-glucuronide + H2O → 1-OH-midazolam + D-glucuronate | cytosol | - | 681573.3.1439_56.peg | -
2-hydroxy-atorvastatin-acyl-glucuronide beta-glucuronidase | 2-hydroxy-atorvastatin-acyl-glucuronide + H2O → 2-hydroxy-atorvastatin-acid / ortho-hydroxy-atorvastatin acid + D-glucuronate + H+ | cytosol | - | 681573.3.1439_56.peg | -
2-hydroxy-atorvastatin-lactone-glucuronide beta-glucuronidase | 2-hydroxy-atorvastatin-lactone-glucuronide + H2O → 2-hydroxy-atorvastatin-lactone / ortho-hydroxy-atorvastatin lactone + D-glucuronate | cytosol | - | 681573.3.1439_56.peg | -
2-hydroxy-S-ibuprofen beta-glucuronidase | 2-hydroxy S-ibuprofen-glucuronide + H2O → 2-hydroxy-S-ibuprofen + D-glucuronate + H+ | cytosol | - | 681573.3.1439_56.peg | -
2-Hydroxy Carbamazepine Glucuronide beta-glucuronidase | 2-Hydroxy Carbamazepine Glucuronide + H2O → 2-Hydroxycarbamazepine + D-glucuronate | cytosol | - | 681573.3.1439_56.peg | -
2-Hydroxymetronidazole Glucuronide beta-glucuronidase | 2-Hydroxymetronidazole Glucuronide + H2O → 2-Hydroxymetronidazole + D-glucuronate | cytosol | - | 681573.3.1439_56.peg | -
3-hydroxy S-ibuprofen beta-glucuronidase | 3-hydroxy S-ibuprofen-glucuronide + H2O → 3-hydroxy S-ibuprofen + D-glucuronate + H+ | cytosol | - | 681573.3.1439_56.peg | -
3-Hydroxy Carbamazepine Glucuronide beta-glucuronidase | 3-Hydroxy Carbamazepine Glucuronide + H2O → 3-Hydroxycarbamazepine + D-glucuronate | cytosol | - | 681573.3.1439_56.peg | -
3-Hydroxydesloratadine Glucuronide beta-glucuronidase | 3-Hydroxydesloratadine Glucuronide + H2O → 3-Hydroxydesloratadine + D-glucuronate | cytosol | - | 681573.3.1439_56.peg | -
3-Hydroxy N-Desethylamiodarone Glucuronide (3-Hydroxy_MDEA_Glc) (M15) beta-glucuronidase | 3-Hydroxy N-Desethylamiodarone Glucuronide (3-Hydroxy_MDEA_Glc) (M15) + H2O → 3-Hydroxy N-Desethylamiodarone (3-Hydroxy_MDEA) (M8) + D-glucuronate | cytosol | - | 681573.3.1439_56.peg | -
3-Hydroxymorphinan O-Glucuronide beta-glucuronidase | 3-Hydroxymorphinan O-Glucuronide + H2O → 3-Hydroxymorphinan + D-glucuronate | cytosol | - | 681573.3.1439_56.peg | -
4-Dehydroxytempol 1-O-Glucuronide beta-glucuronidase | 4-Dehydroxytempol 1-O-Glucuronide + H2O → 4-Dehydroxytempol + D-glucuronate + H+ | cytosol | - | 681573.3.1439_56.peg | -
4-OH-midazolam-glucuronide beta-glucuronidase | 4-OH-midazolam-glucuronide + H2O → 4-OH-midazolam + D-glucuronate | cytosol | - | 681573.3.1439_56.peg | -
4-Hydroxydiclofenac Glucuronide beta-glucuronidase | 4-Hydroxydiclofenac Glucuronide + H2O → 4-Hydroxydiclofenac + D-glucuronate + H+ | cytosol | - | 681573.3.1439_56.peg | -
4-Hydroxybenzyl Ketoprofen Glucuronide beta-glucuronidase | 4-Hydroxybenzyl Ketoprofen Glucuronide + H2O → 4-Hydroxybenzyl Ketoprofen + D-glucuronate + H+ | cytosol | - | 681573.3.1439_56.peg | -
4-Hydroxy Levamisole Glucuronide beta-glucuronidase | 4-Hydroxy Levamisole Glucuronide + H2O → 4-Hydroxy Levamisole (M1) + D-glucuronate | cytosol | - | 681573.3.1439_56.peg | -
4-Hydroxymethamphetamine Glucuronide beta-glucuronidase | 4-Hydroxymethamphetamine Glucuronide + H2O → 4-Hydroxymethamphetamine + D-glucuronate + H+ | cytosol | - | 681573.3.1439_56.peg | -
4-Hydroxypropranolol Glucuronide beta-glucuronidase | 4-Hydroxypropranolol Glucuronide + H2O → 4-Hydroxypropanolol + D-glucuronate | cytosol | - | 681573.3.1439_56.peg | -
4-Hydroxy Triazolam Glucuronide beta-glucuronidase | 4-Hydroxy Triazolam Glucuronide + H2O → 4-Hydroxytriazolam + D-glucuronate | cytosol | - | 681573.3.1439_56.peg | -
4-Hydroxyvoriconazole Glucuronide beta-glucuronidase | 4-Hydroxyvoriconazole Glucuronide + H2O → 4-Hydroxyvoriconazole + D-glucuronate + H+ | cytosol | - | 681573.3.1439_56.peg | -
5-hydroxy-fluvastatin-glucuronide beta-glucuronidase | 5-hydroxy-fluvastatin-glucuronide + H2O → 5-hydroxy-fluvastatin + D-glucuronate | cytosol | - | 681573.3.1439_56.peg | -
5-Hydroxy-Sulfapyridine-O-Glucuronide beta-glucuronidase | 5-Hydroxy-Sulfapyridine-O-Glucuronide + H2O → 5-Hydroxy-Sulfapyridine + D-glucuronate + H+ | cytosol | - | 681573.3.1439_56.peg | -
6-beta-OH-gliclazide-glucuronide beta-glucuronidase | 6-beta-OH-gliclazide-glucuronide + H2O → 6-beta-OH-gliclazide + D-glucuronate | cytosol | - | 681573.3.1439_56.peg | -
6-hydroxy-fluvastatin-glucuronide beta-glucuronidase | 6-hydroxy-fluvastatin-glucuronide + H2O → 6-hydroxy-fluvastatin + D-glucuronate | cytosol | - | 681573.3.1439_56.peg | -
7-beta-OH-gliclazide beta-glucuronidase | 7-beta-OH-gliclazide-glucuronide + H2O → 7-beta-OH-gliclazide + D-glucuronate | cytosol | - | 681573.3.1439_56.peg | -
7-hydroxy-Efavirenz Glucuronide beta-glucuronidase | 7-hydroxy-Efavirenz Glucuronide + H2O → 7-hydroxy-Efavirenz + D-glucuronate + H+ | cytosol | - | 681573.3.1439_56.peg | -
8 14-Dihydroxyefavirenz Glucuronide beta-glucuronidase | 8,14-Dihydroxyefavirenz Glucuronide + H2O → 8,14-Dihydroxyefavirenz + D-glucuronate + H+ | cytosol | - | 681573.3.1439_56.peg | -
8-hydroxy-Efavirenz Glucuronide beta-glucuronidase | 8-hydroxy-Efavirenz Glucuronide + H2O → 8-hydroxy-Efavirenz + D-glucuronate + H+ | cytosol | - | 681573.3.1439_56.peg | -
Acetaminophen glucuronide beta-glucuronidase | Acetaminophen glucuronide + H2O → acetaminophen/ paracetamol + D-glucuronate | cytosol | - | 681573.3.1439_56.peg | -
Acetaminophen Glucuronide beta-glucuronidase | Acetaminophen Glucuronide + H2O → acetaminophen/ paracetamol + D-glucuronate | cytosol | - | 681573.3.1439_56.peg | -
Acetyl 4-Aminobenzoylglycine Glucuronide beta-glucuronidase | Acetyl 4-Aminobenzoylglycine Glucuronide + H2O → Acetyl 4-Aminobenzoylglycine + D-glucuronate | cytosol | - | 681573.3.1439_56.peg | -
4-Hydroxyalprazolam Glucuronide beta-glucuronidase | 4-Hydroxyalprazolam Glucuronide + H2O → 4-Hydroxyalprazolam + D-glucuronate | cytosol | - | 681573.3.1439_56.peg | -
Alpha-Hydroxyalprazolam Glucuronide beta-glucuronidase | Alpha-Hydroxyalprazolam Glucuronide + H2O → Alpha-Hydroxyalprazolam + D-glucuronate | cytosol | - | 681573.3.1439_56.peg | -
Desmethylalfentanil Glucuronide (AM14 Glucuronide) beta-glucuronidase | Desmethylalfentanil Glucuronide (AM14 Glucuronide) + H2O → Desmethylalfentanil (AM14) + D-glucuronate + H+ | cytosol | - | 681573.3.1439_56.peg | -
AM1c-glucuronide (cyclosporine) beta-glucuronidase | AM1c-glucuronide (cyclosporine) + H2O → AM1c (cyclosporine) + D-glucuronate | cytosol | - | 681573.3.1439_56.peg | -
N-(4-Hydroxyphenyl)Propanamide Glucuronide (AM5 Glucuronide) beta-glucuronidase | N-(4-Hydroxyphenyl)Propanamide Glucuronide (AM5 Glucuronide) + H2O → N-(4-Hydroxyphenyl)Propanamide (AM5) + D-glucuronate + H+ | cytosol | - | 681573.3.1439_56.peg | -
Desmethylnoralfentanil Glucuronide (AM6 Glucuronide) beta-glucuronidase | Desmethylnoralfentanil Glucuronide (AM6 Glucuronide) + H2O → Desmethylnoralfentanil (AM6) + D-glucuronate + H+ | cytosol | - | 681573.3.1439_56.peg | -
Carboxylamiodarone Glucuronide (M19) beta-glucuronidase | Carboxylamiodarone Glucuronide (M19) + H2O → Carboxylamiodarone (M12) + D-glucuronate + H+ | cytosol | - | 681573.3.1439_56.peg | -
Amiodarone Glucuronide (M16) beta-glucuronidase | Amiodarone Glucuronide (M16) + H2O → Amiodarone + D-glucuronate + H+ | cytosol | - | 681573.3.1439_56.peg | -
Amantadine M6 Glucuronide beta-glucuronidase | Amantadine M6 Glucuronide + H2O → Oxidation Product Of M3 M6 + D-glucuronate | cytosol | - | 681573.3.1439_56.peg | -
4-Aminobenzoylglycine Glucuronide beta-glucuronidase | 4-Aminobenzoylglycine Glucuronide + H2O → 4-Aminobenzoylglycine + D-glucuronate | cytosol | - | 681573.3.1439_56.peg | -
atorvastatin-acyl-glucuronide / G2 beta-glucuronidase | atorvastatin-acyl-glucuronide / G2 → atorvastatin-lactone + D-glucuronate | cytosol | - | 681573.3.1439_56.peg | -
atorvastatin-ether-glucuronide -G1 beta-glucuronidase | atorvastatin-ether-glucuronide -G1 + 2 H2O → atorvastatin-acid + 2 D-glucuronate | cytosol | - | 681573.3.1439_56.peg | -
atorvastatin-lactone-ether-glucuronide / G3 beta-glucuronidase | atorvastatin-lactone-ether-glucuronide / G3 + H2O → atorvastatin-lactone + D-glucuronate | cytosol | - | 681573.3.1439_56.peg | -
Bis-(P-Hydroxy-Phenyl)-Pyridyl-2-Methane Glucuronide beta-glucuronidase | Bis-(P-Hydroxy-Phenyl)-Pyridyl-2-Methane Glucuronide + H2O → (Bis-(P-Hydroxyphenyl)-Pyridyl-2-Methane + D-glucuronate + H+ | cytosol | - | 681573.3.1439_56.peg | -
BILR M10 beta-glucuronidase | BILR M10 + H2O → BILR 355 + D-glucuronate + H+ | cytosol | - | 681573.3.1439_56.peg | -
BILR M12 beta-glucuronidase | BILR M12 + H2O → BILR M7 + D-glucuronate + H+ | cytosol | - | 681573.3.1439_56.peg | -
BILR M15 beta-glucuronidase | BILR M15 + H2O → BILR M14 + D-glucuronate + H+ | cytosol | - | 681573.3.1439_56.peg | -
BILR M16 beta-glucuronidase | BILR M16 + H2O → BILR 355 + D-glucuronate + H+ | cytosol | - | 681573.3.1439_56.peg | -
Bosentan Glucuronide beta-glucuronidase | Bosentan Glucuronide + H2O → Bosentan + D-glucuronate + H+ | cytosol | - | 681573.3.1439_56.peg | -
Benzoic Acid Glucuronide beta-glucuronidase | Benzoic Acid Glucuronide + H2O → benzoate + D-glucuronate + H+ | cytosol | - | 681573.3.1439_56.peg | -
S-carboxy ibuprofen beta-glucuronidase | S-carboxy ibuprofen glucuronide + H2O → S-carboxy ibuprofen + D-glucuronate + H+ | cytosol | - | 681573.3.1439_56.peg | -
Carbamazepine Glucuronide beta-glucuronidase | Carbamazepine Glucuronide + H2O → Carbamazepine + D-glucuronate | cytosol | - | 681573.3.1439_56.peg | -
CD6168 Glucuronide beta-glucuronidase | CD6168 Glucuronide + H2O → CD6168 + D-glucuronate + 2 H+ | cytosol | - | 681573.3.1439_56.peg | -
Chloramphenicol 3-Glucuronide beta-glucuronidase | Chloramphenicol 3-Glucuronide + H2O → Chloramphenicol + D-glucuronate | cytosol | - | 681573.3.1439_56.peg | -
Chloramphenicol Microbiota nitroreduction | Chloramphenicol + H+ + NADPH ⇌ H2O + NADP+ + Nitrosochloramphenicol | cytosol | - | 681573.3.1187.peg | -
Carboxycelecoxib Glucuronide beta-glucuronidase | Carboxycelecoxib Glucuronide + H2O → Carboxycelecoxib + D-glucuronate + H+ | cytosol | - | 681573.3.1439_56.peg | -
Celecoxib Glucuronide beta-glucuronidase | Celecoxib Glucuronide + H2O → Celecoxib + D-glucuronate | cytosol | - | 681573.3.1439_56.peg | -
Clopidogrel Acyl-Beta-D-Glucuronide beta-glucuronidase | Clopidogrel Acyl-Beta-D-Glucuronide + H2O → Clopidogrel Carboxylic Acid + D-glucuronate | cytosol | - | 681573.3.1439_56.peg | -
cerivastatin-M1-glucuronide beta-glucuronidase | cerivastatin-M1-glucuronide + H2O → cerivastatin-M1 + D-glucuronate | cytosol | - | 681573.3.1439_56.peg | -
cerivastatin-M23-glucuronide beta-glucuronidase | cerivastatin-M23-glucuronide + H2O → cerivastatin-M23 + D-glucuronate | cytosol | - | 681573.3.1439_56.peg | -
Clonazepam Microbiota nitroreduction | Clonazepam + 3 H+ + 3 NADPH ⇌ 7-Aminoclonazepam + 2 H2O + 3 NADP+ | cytosol | - | 681573.3.1187.peg | -
Deaminated Amiodarone Glucuronide (M14) beta-glucuronidase | Deaminated Amiodarone Glucuronide (M14) + H2O → Deaminated Amiodarone (M5) + D-glucuronate | cytosol | - | 681573.3.1439_56.peg | -
Diclofenac Acyl Glucuronide beta-glucuronidase | Diclofenac Acyl Glucuronide + H2O → Diclofenac + D-glucuronate + H+ | cytosol | - | 681573.3.1439_56.peg | -
Di-N-Desethylamiodarone Glucuronide Conjugate (DDEA_Glc) beta-glucuronidase | Di-N-Desethylamiodarone Glucuronide Conjugate (DDEA_Glc) + H2O → Di-N-Desethylamiodarone (DDEA) + D-glucuronate | cytosol | - | 681573.3.1439_56.peg | -
Desmethylastemozole Glucuronide beta-glucuronidase | Desmethylastemozole Glucuronide + H2O → Desmethylastemizole + D-glucuronate | cytosol | - | 681573.3.1439_56.peg | -
Cytidine Deaminase (Gemcitabine) | Gemcitabine + H2O + H+ → 2,2-Difluorodeoxyuridine + Ammonium | cytosol | - | 681573.3.707.peg | -
Digoxin 16-Glucuronide beta-glucuronidase | Digoxin 16-Glucuronide + H2O → Digoxin + D-glucuronate + H+ | cytosol | - | 681573.3.1439_56.peg | -
Deleobuvir Glucuronide beta-glucuronidase | Deleobuvir Glucuronide + H2O → Deleobuvir + D-glucuronate + 2 H+ | cytosol | - | 681573.3.1439_56.peg | -
Donepezil Metabolite M11 beta-glucuronidase | Donepezil Metabolite M11 + H2O → 6-O-Desmethyldonepezil + D-glucuronate | cytosol | - | 681573.3.1439_56.peg | -
Donepezil Metabolite M12 beta-glucuronidase | Donepezil Metabolite M12 + H2O → 5-O-Desmethyl Donepezil + D-glucuronate | cytosol | - | 681573.3.1439_56.peg | -
Donepezil Metabolite M13 beta-glucuronidase | Donepezil Metabolite M13 + H2O → Donepezil Metabolite M9 + D-glucuronate | cytosol | - | 681573.3.1439_56.peg | -
Donepezil Metabolite M14 beta-glucuronidase | Donepezil Metabolite M14 + H2O → Donepezil Metabolite M9 + D-glucuronate | cytosol | - | 681573.3.1439_56.peg | -
Etravarine Dihydroxylated Glucuronide beta-glucuronidase | Etravarine Dihydroxylated Glucuronide + H2O → Etravarine Dihydroxylated (M4, M5, M6) + D-glucuronate + H+ | cytosol | - | 681573.3.1439_56.peg | -
Dihydroxyvoriconazole Glucuronide beta-glucuronidase | Dihydroxyvoriconazole Glucuronide + H2O → Dihydroxyvoriconazole + D-glucuronate + H+ | cytosol | - | 681573.3.1439_56.peg | -
Dextrorphan O-Glucuronide beta-glucuronidase | Dextrorphan O-Glucuronide + H2O → Dextrorphan + D-glucuronate + H+ | cytosol | - | 681573.3.1439_56.peg | -
Efavirenz Glucuronide beta-glucuronidase | Efavirenz Glucuronide + H2O → Efavirenz + D-glucuronate + H+ | cytosol | - | 681573.3.1439_56.peg | -
Eltrombopag Glucuronide (M2) beta-glucuronidase | Eltrombopag Glucuronide (M2) + H2O → Eltrombopag + D-glucuronate + H+ | cytosol | - | 681573.3.1439_56.peg | -
Eltrombopag M4 (Glucuronide Conjugate) beta-glucuronidase | Eltrombopag M4 (Glucuronide Conjugate) + H2O → D-glucuronate + H+ + Sb_Y (Intermediate Of M4) | cytosol | - | 681573.3.1439_56.peg | -
Estradiol-17-glucuronide beta-glucuronidase | 17beta-estradiol 3-glucosiduronic acid + H2O → Estradiol c + D-glucuronate + H+ | cytosol | - | 681573.3.1439_56.peg | -
Estriol-16-glucuronide beta-glucuronidase | 16-Glucuronide-estriol + H2O → Estriol c + D-glucuronate + H+ | cytosol | - | 681573.3.1439_56.peg | -
Estrone-3-glucuronide beta-glucuronidase | estrone 3-glucosiduronic acid + H2O → Estrone cytosol + D-glucuronate + H+ | cytosol | - | 681573.3.1439_56.peg | -
Ezetimibe Glucuronide beta-glucuronidase | Ezetimibe Glucuronide + H2O → Ezetimibe + D-glucuronate | cytosol | - | 681573.3.1439_56.peg | -
fluvstatin-glucuronide beta-glucuronidase | fluvstatin-glucuronide + H2O → fluvastatin + D-glucuronate | cytosol | - | 681573.3.1439_56.peg | -
des-isopropyl-dihydro-fluvastatin-tetranor-glucuronide beta-glucuronidase | des-isopropyl-dihydro-fluvastatin-tetranor-glucuronide + H2O → des-isopropyl-dihydro-fluvastatin-tetranor + D-glucuronate | cytosol | - | 681573.3.1439_56.peg | -
B-Galactosidase (Lactulose), Extracellular | H2O + Lactulose → D-Fructose + D-Galactose | extracellular space | - | 681573.3.1314_8.peg | -
Galantamine Glucuronide beta-glucuronidase | Galantamine Glucuronide + H2O → D-glucuronate + Galantamine | cytosol | - | 681573.3.1439_56.peg | -
Gemfibrozil 1-O-Beta-Glucuronide beta-glucuronidase | Gemfibrozil 1-O-Beta-Glucuronide + H2O → D-glucuronate + Gemfibrozil + H+ | cytosol | - | 681573.3.1439_56.peg | -
M3 Glucuronide beta-glucuronidase | M3 Glucuronide + H2O → D-glucuronate + Gemfibrozil M3 (Benzoic Acid Metabolite) + H+ | cytosol | - | 681573.3.1439_56.peg | -
M2 Glucuronide beta-glucuronidase | M2 Glucuronide + H2O → D-glucuronate + Gemfibrozil M2 (Benzyl Alcohol Metabolite) + H+ | cytosol | - | 681573.3.1439_56.peg | -
M1 Glucuronide beta-glucuronidase | M1 Glucuronide + H2O → D-glucuronate + Gemfibrozil M1 (4-Ring Hydroxylated Metabolite) + H+ | cytosol | - | 681573.3.1439_56.peg | -
glucuronide-thiomethyl-acetaminophen conjugate beta-glucuronidase | glucuronide-thiomethyl-acetaminophen conjugate + H2O → D-glucuronate + thiomethyl-conjugate-acetaminophen | cytosol | - | 681573.3.1439_56.peg | -
Hesperetin 3 7-Diglucuronide beta-glucuronidase | H2O + Hesperetin 3,7-Diglucuronide → D-glucuronate + Hesperetin 7-O-Glucuronide (Aglycone Of Hesperidin) | cytosol | - | 681573.3.1439_56.peg | -
Hesperetin 7-O-Glucuronide (Aglycone Of Hesperidin) beta-glucuronidase | H2O + Hesperetin 7-O-Glucuronide (Aglycone Of Hesperidin) → D-glucuronate + Hesperetin | cytosol | - | 681573.3.1439_56.peg | -
Hesperetin 3 7-Diglucuronide beta-glucuronidase | H2O + Hesperetin 3,7-Diglucuronide → D-glucuronate + Hesperetin 3-O-Glucuronide (Aglycone Of Hesperidin) | cytosol | - | 681573.3.1439_56.peg | -
Hesperetin 3-O-Glucuronide (Aglycone Of Hesperidin) beta-glucuronidase | H2O + Hesperetin 3-O-Glucuronide (Aglycone Of Hesperidin) → D-glucuronate + Hesperetin | cytosol | - | 681573.3.1439_56.peg | -
Hesperetin 3-O-Glucuronide 7-Sulfate beta-glucuronidase | H2O + Hesperetin 3-O-Glucuronide 7-Sulfate → D-glucuronate + H+ + Hesperetin 7-O-Sulfate | cytosol | - | 681573.3.1439_56.peg | -
Hesperetin 7-O-Glucuronide 3-Sulfate beta-glucuronidase | H2O + Hesperetin 7-O-Glucuronide 3-Sulfate → D-glucuronate + H+ + Hesperetin 3-O-Sulfate | cytosol | - | 681573.3.1439_56.peg | -
ibuprofen acyl glucuronide beta-glucuronidase | H2O + ibuprofen acyl glucuronide → D-glucuronate + H+ + ibuprofen-S | cytosol | - | 681573.3.1439_56.peg | -
Indomethacin Glucuronide beta-glucuronidase | H2O + Indomethacin Glucuronide → D-glucuronate + H+ + Indomethacin | cytosol | - | 681573.3.1439_56.peg | -
Indanyl Glucuronide M1 beta-glucuronidase | H2O + Indanyl Glucuronide M1 → D-glucuronate + H+ + Indinavir | cytosol | - | 681573.3.1439_56.peg | -
Isosorbide 5-Mononitrate 2-Beta-D-Glucuronide beta-glucuronidase | H2O + Isosorbide 5-Mononitrate 2-Beta-D-Glucuronide → D-glucuronate + Isosorbide 5-Mononitrate | cytosol | - | 681573.3.1439_56.peg | -
Ketoprofen Glucuronide beta-glucuronidase | H2O + Ketoprofen Glucuronide → D-glucuronate + H+ + Ketoprofen (2-(3-Benzoylphenyl)Propionic Acid) | cytosol | - | 681573.3.1439_56.peg | -
Losartan-N1-glucuronide beta-glucuronidase | H2O + Losartan-N1-glucuronide → D-glucuronate + H+ + Losartan | cytosol | - | 681573.3.1439_56.peg | -
Losartan-M4 (glucuronide derivative) beta-glucuronidase | H2O + Losartan-M4 (glucuronide derivative) → D-glucuronate + H+ + Losartan-E3174/ losartan-M6 | cytosol | - | 681573.3.1439_56.peg | -
Losartan-N2-glucuronide / Losartan-M7 beta-glucuronidase | H2O + Losartan-N2-glucuronide / Losartan-M7 → D-glucuronate + H+ + Losartan | cytosol | - | 681573.3.1439_56.peg | -
Midazolam-glucuronide beta-glucuronidase | H2O + Midazolam-Glucuronide → D-glucuronate + H+ + Midazolam | cytosol | - | 681573.3.1439_56.peg | -
Midazolam Glucuronide beta-glucuronidase | H2O + Midazolam Glucuronide → D-glucuronate + Midazolam | cytosol | - | 681573.3.1439_56.peg | -
Misonidazole Glucuronide beta-glucuronidase | H2O + Misonidazole Glucuronide → D-glucuronate + Misonidazole | cytosol | - | 681573.3.1439_56.peg | -
Morphine 3-Glucuronide beta-glucuronidase | H2O + Morphine 3-Glucuronide → D-glucuronate + H+ + Morphine | cytosol | - | 681573.3.1439_56.peg | -
Morphine 6-Glucuronide beta-glucuronidase | H2O + Morphine 6-Glucuronide → D-glucuronate + H+ + Morphine | cytosol | - | 681573.3.1439_56.peg | -
Metronidazole Beta-D-Glucuronide beta-glucuronidase | H2O + Metronidazole Beta-D-Glucuronide → D-glucuronate + Metronidazole | cytosol | - | 681573.3.1439_56.peg | -
Nisoldipine (M5) Glucuronide beta-glucuronidase | H2O + Nisoldipine (M5) Glucuronide → D-glucuronate + H+ + Nisoldipine (M5) | cytosol | - | 681573.3.1439_56.peg | -
Norverapamil Glucuronide beta-glucuronidase | H2O + H+ + Norverapamil Glucuronide → D-glucuronate + Norverapamil | cytosol | - | 681573.3.1439_56.peg | -
Nitrazepam Microbiota nitroreduction | 3 H+ + 3 NADPH + Nitrazepam, Benzalin, Neozepam ⇌ 7-Amino Nitrozepam + 2 H2O + 3 NADP+ | cytosol | - | 681573.3.1187.peg | -
N-Hydroxylated Phenacetin Glucuronide beta-glucuronidase | N-Hydroxylated Phenacetin Glucuronide + H2O → N-Hydroxylated Phenacetin + D-glucuronate | cytosol | - | 681573.3.1439_56.peg | -
O-Desmethylepigalantamine Glucuronide beta-glucuronidase | H2O + O-Desmethylepigalantamine Glucuronide → D-glucuronate + O-Desmethylepigalantamine | cytosol | - | 681573.3.1439_56.peg | -
O-Desmethylgalantamine Glucuronide beta-glucuronidase | H2O + O-Desmethylgalantamine Glucuronide → D-glucuronate + O-Desmethylgalantamine | cytosol | - | 681573.3.1439_56.peg | -
Etravarine Monohydroxylated Glucuronide (M7) beta-glucuronidase | H2O + Etravarine Monohydroxylated Glucuronide (M7) → D-glucuronate + H+ + Etravarine Monohydroxylated (M1, M2, M3) | cytosol | - | 681573.3.1439_56.peg | -
Phenobarbital O-Glucuronide beta-glucuronidase | H2O + Phenobarbital O-Glucuronide → D-glucuronate + P-Hydroxyphenobarbital | cytosol | - | 681573.3.1439_56.peg | -
3-(3-Hydroxyphenyl)Propionate Glucuronide beta-glucuronidase | H2O + 3-(3-Hydroxyphenyl)Propionate Glucuronide → D-glucuronate + p-hydroxyphenylpropionic acid | cytosol | - | 681573.3.1439_56.peg | -
Phenacetin Glucuronide beta-glucuronidase | H2O + Phenacetin Glucuronide → N-Hydroxylated Phenacetin + D-glucuronate | cytosol | - | 681573.3.1439_56.peg | -
Probenecid Acyl Beta-D-Glucuronide beta-glucuronidase | H2O + Probenecid Acyl Beta-D-Glucuronide → D-glucuronate + H+ + Probenecid | cytosol | - | 681573.3.1439_56.peg | -
Prontosil Glucuronide beta-glucuronidase | H2O + Prontosil Glucuronide → D-glucuronate + Prontosil | cytosol | - | 681573.3.1439_56.peg | -
Propranolol Glucuronide beta-glucuronidase | H2O + Propranolol Glucuronide → D-glucuronate + Propranolol | cytosol | - | 681573.3.1439_56.peg | -
Paroxetine Mii Glucuronide beta-glucuronidase | H2O + Paroxetine Mii Glucuronide → D-glucuronate + H+ + Paroxetine Mii | cytosol | - | 681573.3.1439_56.peg | -
Paroxetine Mi Glucuronide beta-glucuronidase | H2O + Paroxetine Mi Glucuronide → D-glucuronate + H+ + Paroxetine Mi | cytosol | - | 681573.3.1439_56.peg | -
pitavastatin-glucuronide beta-glucuronidase | 2 H2O + pitavastatin-glucuronide → 2 D-glucuronate + 2 H+ + pitavastatin | cytosol | - | 681573.3.1439_56.peg | -
pravastatin glucuronide beta-glucuronidase | H2O + pravastatin glucuronide → D-glucuronate + pravastatin | cytosol | - | 681573.3.1439_56.peg | -
Lactam N-Glucuronide Of R406 beta-glucuronidase | H2O + Lactam N-Glucuronide Of R406 → D-glucuronate + H+ + R406 | cytosol | - | 681573.3.1439_56.peg | -
Glucuronide R529 beta-glucuronidase | H2O + Glucuronide R529 → D-glucuronate + H+ + R529 | cytosol | - | 681573.3.1439_56.peg | -
Regorafenib-glucuronide beta-glucuronidase | H2O + regorafenib-N-ß-glucuronide → D-glucuronate + H+ + Regorafenib | cytosol | - | 681573.3.1439_56.peg | -
Repaglinide Acyl-Beta-D-Glucuronide beta-glucuronidase | H2O + Repaglinide Acyl-Beta-D-Glucuronide → D-glucuronate + H+ + Repaglinide | cytosol | - | 681573.3.1439_56.peg | -
SKF 104557 Carbamyl Glucuronide beta-glucuronidase | H2O + SKF 104557 Carbamyl Glucuronide → CO2 + D-glucuronate + H+ + SKF 104557 (N-Despropyl Ropinirole) | cytosol | - | 681573.3.1439_56.peg | -
SKF 96990 Glucuronide beta-glucuronidase | H2O + SKF 96990 Glucuronide → D-glucuronate + SKF 96990 | cytosol | - | 681573.3.1439_56.peg | -
SKF 89124 Glucuronide beta-glucuronidase | H2O + SKF 89124 Glucuronide → D-glucuronate + Hydroxy Ropinirole | cytosol | - | 681573.3.1439_56.peg | -
rosuvastatin-glucuronide beta-glucuronidase | 2 H2O + rosuvastatin-glucuronide → 2 D-glucuronate + 2 H+ + rosuvastatin | cytosol | - | 681573.3.1439_56.peg | -
R-6-Hydroxywarfarin Glucuronate beta-glucuronidase | R-6-Hydroxywarfarin Glucuronate + H2O → R-6-Hydroxywarfarin + D-glucuronate + 2 H+ | cytosol | - | 681573.3.1439_56.peg | -
R-7-Hydroxy Warfarin Glucuronate beta-glucuronidase | R-7-Hydroxy Warfarin Glucuronate + H2O → R-7-Hydroxywarfarin + D-glucuronate + 2 H+ | cytosol | - | 681573.3.1439_56.peg | -
R-8-Hydroxywarfarin Glucuronate beta-glucuronidase | R-8-Hydroxywarfarin Glucuronate + H2O → R-8-Hydroxywarfarin + D-glucuronate + 2 H+ | cytosol | - | 681573.3.1439_56.peg | -
SCH 488128 beta-glucuronidase | H2O + SCH 488128 → Ezetimibe + D-glucuronate | cytosol | - | 681573.3.1439_56.peg | -
SCH 57871 Glucuronide beta-glucuronidase | H2O + SCH 57871 Glucuronide → D-glucuronate + SCH 57871 | cytosol | - | 681573.3.1439_56.peg | -
Nw 1689 Acyl Glucuronide beta-glucuronidase | H2O + Nw 1689 Acyl Glucuronide → D-glucuronate + H+ + Nw 1689 (N-Dealkylated Safinamide) | cytosol | - | 681573.3.1439_56.peg | -
Sulfathiazole Glucuronide beta-glucuronidase | H2O + Sulfathiazole Glucuronide → D-glucuronate + Sulfathiazole | cytosol | - | 681573.3.1439_56.peg | -
simvastatin-acyl-glucuronide beta-glucuronidase | H2O + simvastatin-acyl-glucuronide → D-glucuronate + H+ + simvastatin dihydroxy acid form | cytosol | - | 681573.3.1439_56.peg | -
2-Sulfamoylacetylphenol Glucuronide beta-glucuronidase | H2O + 2-Sulfamoylacetylphenol Glucuronide → D-glucuronate + H+ + 2-Sulfamoylacetylphenol | cytosol | - | 681573.3.1439_56.peg | -
SN38 glucuronide beta-glucuronidase | H2O + SN38 glucuronide → D-glucuronate + H+ + SN-38 | cytosol | - | 681573.3.1439_56.peg | -
Sulfinpyrazone Glucuronide beta-glucuronidase | H2O + Sulfinpyrazone Glucuronide → D-glucuronate + Sulfinpyrazone | cytosol | - | 681573.3.1439_56.peg | -
Sulfinpyrazone Sulfone Glucuronide beta-glucuronidase | H2O + Sulfinpyrazone Sulfone Glucuronide → D-glucuronate + Sulfinpyrazone Sulfone | cytosol | - | 681573.3.1439_56.peg | -
Sitagliptin M3 (Ether Glucuronide Conjugate Of A Hydroxylated Derivative) beta-glucuronidase | H2O + Sitagliptin M3 (Ether Glucuronide Conjugate Of A Hydroxylated Derivative) → D-glucuronate + Sitagliptin | cytosol | - | 681573.3.1439_56.peg | -
Sitagliptin M4 (N-Carbomyl Glucuronide Conjugate) beta-glucuronidase | H2O + H+ + Sitagliptin M4 (N-Carbomyl Glucuronide Conjugate) → CO2 + D-glucuronate + Sitagliptin | cytosol | - | 681573.3.1439_56.peg | -
S-4-Hydroxywarfarin Glucuronate beta-glucuronidase | S-4-Hydroxywarfarin Glucuronate + H2O → S-4-Hydroxywarfarin + D-glucuronate + 2 H+ | cytosol | - | 681573.3.1439_56.peg | -
S-6-Hydroxywarfarin Glucuronate beta-glucuronidase | S-6-Hydroxywarfarin Glucuronate + H2O → S-6-Hydroxywarfarin + D-glucuronate + 2 H+ | cytosol | - | 681573.3.1439_56.peg | -
N-(2-Methyl-3-Chlorophenyl)-Anthranilic Acid beta-glucuronidase | H2O + N-(2-Methyl-3-Chlorophenyl)-Anthranilic Acid → D-glucuronate + H+ + Tolfenamic Acid | cytosol | - | 681573.3.1439_56.peg | -
Troglitazone Glucuronide beta-glucuronidase | H2O + Troglitazone Glucuronide → D-glucuronate + Troglitazone | cytosol | - | 681573.3.1439_56.peg | -
N-(2-Hydroxymethyl-3-Chlorophenyl)-Anthranilic Acid beta-glucuronidase | H2O + N-(2-Hydroxymethyl-3-Chlorophenyl)-Anthranilic Acid → D-glucuronate + H+ + Tolfenamic Acid 2 | cytosol | - | 681573.3.1439_56.peg | -
N-(2-Hydroxymethyl-3-Chloro-4-Hydroxyphenyl)-Anthranilic Acid beta-glucuronidase | H2O + N-(2-Hydroxymethyl-3-Chloro-4-Hydroxyphenyl)-Anthranilic Acid → D-glucuronate + H+ + Tolfenamic Acid 2A | cytosol | - | 681573.3.1439_56.peg | -
N-(2-Formyl-3-Chlorophenyl) Anthranilic Acid beta-glucuronidase | H2O + N-(2-Formyl-3-Chlorophenyl) Anthranilic Acid → D-glucuronate + H+ + Tolfenamic Acid 3 | cytosol | - | 681573.3.1439_56.peg | -
Tolfenamic Acid M4A beta-glucuronidase | H2O + Tolfenamic Acid M4A → D-glucuronate + H+ + Tolfenamic Acid 1A | cytosol | - | 681573.3.1439_56.peg | -
N-(2-Methyl-3- Chloro-4-Hydroxyphenyl)-Anthranilic Acid beta-glucuronidase | H2O + N-(2-Methyl-3- Chloro-4-Hydroxyphenyl)-Anthranilic Acid → D-glucuronate + H+ + Tolfenamic Acid 1A | cytosol | - | 681573.3.1439_56.peg | -
Tolfenamic Acid M5A beta-glucuronidase | H2O + Tolfenamic Acid M5A → D-glucuronate + Tolfenamic Acid 1B | cytosol | - | 681573.3.1439_56.peg | -
Tolfenamic Acid M5B beta-glucuronidase | H2O + Tolfenamic Acid M5B → D-glucuronate + N-(2-Methyl-3-Chloro-5-Hydroxyphenyl)-Anthranilic Acid | cytosol | - | 681573.3.1439_56.peg | -
N-(2-Methyl-3-Chloro-5-Hydroxyphenyl)-Anthranilic Acid beta-glucuronidase | H2O + N-(2-Methyl-3-Chloro-5-Hydroxyphenyl)-Anthranilic Acid → D-glucuronate + H+ + Tolfenamic Acid 1B | cytosol | - | 681573.3.1439_56.peg | -
N-(2-Carboxy-3-Chlorophenyl)-Anthranilic Acid beta-glucuronidase | H2O + N-(2-Carboxy-3-Chlorophenyl)-Anthranilic Acid → D-glucuronate + H+ + Tolfenamic Acid 4 | cytosol | - | 681573.3.1439_56.peg | -
N-(2-Methyl-3-Chloro-4-Metoxyphenyl)-Anthranilic Acid beta-glucuronidase | H2O + N-(2-Methyl-3-Chloro-4-Metoxyphenyl)-Anthranilic Acid → D-glucuronate + H+ + Tolfenamic Acid 1X | cytosol | - | 681573.3.1439_56.peg | -
Telmisartan Glucuronide beta-glucuronidase | H2O + Telmisartan Glucuronide → D-glucuronate + H+ + Telmisartan | cytosol | - | 681573.3.1439_56.peg | -
Tolcapone N-Acetyl Amino Glucuronide beta-glucuronidase | H2O + Tolcapone N-Acetyl Amino Glucuronide → D-glucuronate + Tolcapone N-Acetyl Amino Metabolite | cytosol | - | 681573.3.1439_56.peg | -
Tolcapone Amine Glucuronide beta-glucuronidase | H2O + Tolcapone Amine Glucuronide → D-glucuronate + Tolcapone Amine Derivative | cytosol | - | 681573.3.1439_56.peg | -
Tolcapone 3-Beta-D-Glucuronide beta-glucuronidase | H2O + Tolcapone 3-Beta-D-Glucuronide → D-glucuronate + Tolcapone | cytosol | - | 681573.3.1439_56.peg | -
Tempol 1-O-Glucuronide And 4-O-Glucoside beta-glucuronidase | H2O + Tempol 1-O-Glucuronide And 4-O-Glucoside → D-glucuronate + H+ + Tempol 4-O-Glucoside | cytosol | - | 681573.3.1439_56.peg | -
Tempol 4-O-Glucuronide beta-glucuronidase | H2O + Tempol 4-O-Glucuronide → D-glucuronate + H+ + Tempol Hydroxylamine | cytosol | - | 681573.3.1439_56.peg | -
thiomethyl-sulphoxide-acetaminophen-glucuronide beta-glucuronidase | H2O + thiomethyl-sulphoxide-acetaminophen-glucuronide → D-glucuronate + thiomethyl-sulphoxide-conjugate-acetaminophen | cytosol | - | 681573.3.1439_56.peg | -
Eltrombopag M3 (Glucuronide Conjugate) beta-glucuronidase | 2 S-Adenosyl-L-homocysteine + Eltrombopag M3 (Glucuronide Conjugate) + 4 H+ + 2 NADH → 2 S-Adenosyl-L-methionine + D-glucuronate + 2 NAD+ + Sb-611855 (Intermediate Of M3) | cytosol | - | 681573.3.1439_56.peg | -
glucuronide-conjugate of 3-methoxy-acetaminophen beta-glucuronidase | S-Adenosyl-L-methionine + glucuronide-conjugate of 3-methoxy-acetaminophen + H2O → 3-methoxy-acetaminophen + S-Adenosyl-L-homocysteine + D-glucuronate + H+ | cytosol | - | 681573.3.1439_56.peg | -

Genes: 681573.3.1439_56.peg, 681573.3.1187.peg, 681573.3.707.peg, 681573.3.1314_8.peg

Subsystem: Drug metabolism